Vitamin B6 metabolism in Clostridium difficile (strain R20291)
Subsystem of Path2Models BMID000000141894, a genome-scale metabolic model of Clostridium difficile (strain R20291). It holds 9 reactions and 3 genes.
The model assigns no subsystems; reactions are grouped by the KEGG pathway of their KEGG reaction, so a group may be only a fragment of its pathway. Arrows are two-way because the pipeline did not curate directions.

- H(+) + pyridoxamine 5'-phosphate(1-) + ADP <-> ATP + pyridoxaminium(1+) in the intracellular. ATP:pyridoxal 5'-phosphotransferase (EC 2.7.1.35), encoded by CDR20291_1195 or MetaCyc_GJP4_1275_MONOMER.
- H2O + pyridoxamine 5'-phosphate(1-) <-> pyridoxaminium(1+) + phosphate in the intracellular. pyridoxamine-5'-phosphate phosphohydrolase (EC 3.1.3.74), encoded by CDR20291_1195.
- H(+) + pyridoxine 5'-phosphate(2-) + ADP <-> ATP + pyridoxine in the intracellular. ATP:pyridoxine 5'-phosphotransferase (EC 2.7.1.-, 2.7.1.35), encoded by CDR20291_1195 or MetaCyc_GJP4_1275_MONOMER.
- H2O + pyridoxine 5'-phosphate(2-) <-> pyridoxine + phosphate in the intracellular. pyridoxine-5'-phosphate phosphohydrolase (EC 3.1.3.74), encoded by CDR20291_1195.
- H2O + 4-(phosphonooxy)-L-threonine <-> 4-hydroxy-L-threonine + phosphate in the intracellular. O-Phospho-4-hydroxy-L-threonine phospho-lyase (adding water) (EC 4.2.3.1), encoded by CDR20291_2025.
- dioxygen + pyridoxine 5'-phosphate(2-) <-> pyridoxal 5'-phosphate + hydrogen peroxide in the intracellular. Pyridoxine 5-phosphate:oxygen oxidoreductase (EC 1.4.3.5), no gene assigned.
- H(+) + pyridoxal 5'-phosphate + ADP <-> ATP + pyridoxal in the intracellular. ATP:pyridoxal 5'-phosphotransferase (EC 2.7.1.35), encoded by CDR20291_1195 or MetaCyc_GJP4_1275_MONOMER.
- pyridoxal + phosphate <-> pyridoxal 5'-phosphate + H2O in the intracellular. pyridoxal-5'-phosphate phosphohydrolase (EC 3.1.3.74), encoded by CDR20291_1195.
- H2O + pyridoxamine 5'-phosphate(1-) + dioxygen <-> NH4(+) + pyridoxal 5'-phosphate + hydrogen peroxide in the intracellular. Pyridoxamine-5'-phosphate:oxygen oxidoreductase (deaminating) (EC 1.4.3.5), no gene assigned.

Genes: CDR20291_1195, MetaCyc_GJP4_1275_MONOMER, CDR20291_2025